# De Novo Triacylglycerol Biosynthesis TG(24:0/22:6(4Z,7Z,10Z,13Z,16Z,19Z)/20:4(5Z,8Z,11Z,14Z)) (SMP0020629, PW021504)

Organism: Homo sapiens
Category: Metabolite Pathway / Metabolic

## Description
A triglyceride (TG, triacylglycerol, TAG, or triacylglyceride) is an ester derived from glycerol and three fatty acids. Triglycerides are the main constituents of body fat in humans and other animals, as well as vegetable fat. They are also present in the blood to enable the bidirectional transference of adipose fat and blood glucose from the liver, and are a major component of human skin oils. (Wikipedia) De novo biosynthesis of triglycerides is also known as the phosphatidic acid pathway, and it is mainly associated with the liver and adipose tissue. All membrane-localized enzymes are coloured dark green in the image. First, dihydroxyacetone phosphate (or glycerone phosphate) from glycolysis is used by the cytosolic enzyme glycerol-3-phosphate dehydrogenase [NAD(+)] to synthesize sn-glycerol 3-phosphate. Second, the mitochondrial outer membrane enzyme glycerol-3-phosphate acyltransferase esterifies an acyl-group to the sn-1 position of sn-glycerol 3-phosphate to form 1-acyl-sn-glycerol 3-phosphate (lysophosphatidic acid or LPA). The next three steps are localized to the endoplasmic reticulum membrane. The enzyme 1-acyl-sn-glycerol-3-phosphate acyltransferase converts LPA into phosphatidic acid (1,2-diacyl-sn-glycerol 3-phosphate) by esterifying an acyl-group to the sn-2 position of the glycerol backbone. Next, magnesium-dependent phosphatidate phosphatase catalyzes the conversion of phosphatidic acid into diacylglycerol. Last, the enzyme diacylglycerol O-acyltransferase synthesizes triacylglycerol from diacylglycerol and a fatty acyl-CoA.

## Proteins
Glycerol-3-phosphate acyltransferase 1, mitochondrial (GPAM, Q9HCL2); Glycerol-3-phosphate dehydrogenase [NAD(+)], cytoplasmic (GPD1, P21695); 1-acyl-sn-glycerol-3-phosphate acyltransferase alpha (AGPAT1, Q99943); Diacylglycerol O-acyltransferase 1 (DGAT1, O75907); Phosphatidate phosphatase LPIN1 (LPIN1, Q14693)

## Metabolites
Arachidonyl-CoA; Coenzyme A; DG(24:0/22:6(4Z,7Z,10Z,13Z,16Z,19Z)/0:0); Dihydroxyacetone phosphate; Docosahexaenoyl-CoA; Glycerol 3-phosphate; Hydrogen Ion; LPA(24:0/0:0); NAD; NADH; PA(24:0/22:6(4Z,7Z,10Z,13Z,16Z,19Z)); Phosphate; TG(24:0/22:6(4Z,7Z,10Z,13Z,16Z,19Z)/20:4(5Z,8Z,11Z,14Z)); Tetracosanoyl-CoA; Water

## Reactions
1. NADH + Dihydroxyacetone phosphate + Hydrogen Ion => NAD + Glycerol 3-phosphate; enzyme: Glycerol-3-phosphate dehydrogenase [NAD(+)], cytoplasmic (GPD1)
2. Tetracosanoyl-CoA + Glycerol 3-phosphate => Coenzyme A + LPA(24:0/0:0); enzyme: Glycerol-3-phosphate acyltransferase 1, mitochondrial (GPAM)
3. Docosahexaenoyl-CoA + LPA(24:0/0:0) => Coenzyme A + PA(24:0/22:6(4Z,7Z,10Z,13Z,16Z,19Z)); enzyme: 1-acyl-sn-glycerol-3-phosphate acyltransferase alpha (AGPAT1)
4. Water + PA(24:0/22:6(4Z,7Z,10Z,13Z,16Z,19Z)) => DG(24:0/22:6(4Z,7Z,10Z,13Z,16Z,19Z)/0:0) + Phosphate; enzyme: Phosphatidate phosphatase LPIN1 (LPIN1)
5. Arachidonyl-CoA + DG(24:0/22:6(4Z,7Z,10Z,13Z,16Z,19Z)/0:0) => Coenzyme A + TG(24:0/22:6(4Z,7Z,10Z,13Z,16Z,19Z)/20:4(5Z,8Z,11Z,14Z)); enzyme: Diacylglycerol O-acyltransferase 1 (DGAT1)

## Linked pathways
Glycolysis via Dihydroxyacetone phosphate

## References
PMID 18238778, PMID 21873652, PMID 16214399, PMID 8944226, PMID 24549054, PMID 7772607, PMID 14702039, PMID 17974005